Biotin metabolism in Yarrowia lipolytica
Subsystem of Genome-scale model of Yarrowia lipolytica W29 (yhong075-sketch/iyali26_gem), a genome-scale metabolic model of Yarrowia lipolytica. It holds 4 reactions and 4 genes.

- L-Alanine + Pimeloyl-CoA → 4 Ps hs 18 1 18 1 + Coenzyme A + Carbon monoxide + 8-Amino-7-oxononanoate in the cytoplasm. 8-amino-7-oxononanoate synthase (EC 2.3.1.47), encoded by COBRAProtein71 [YALI1E20766g].
- Dethiobiotin + Polypeptide ⇌ 2 Ps hs 18 1 18 1 + Biotin in the cytoplasm. biotin synthase, encoded by COBRAProtein210 [YALI1D18845g].
- Ps hs 18 1 18 1 + ATP + Biotin → Diphosphate + Biotinyl 5 AMP in the cytoplasm. biotin-[acetyl-CoA-carboxylase] ligase (EC 6.2.1.11), encoded by COBRAProtein86 [YALI1E35955g].
- Carbon monoxide + ATP + 7,8-Diaminononanoate ⇌ 3 Ps hs 18 1 18 1 + Phosphate + ADP + Dethiobiotin in the cytoplasm. dethiobiotin synthase (EC 6.3.3.3), encoded by COBRAProtein274 [YALIUNK1].